One subsystem of SRR9220687.asm1 (Gibbons-Lab/2021_microbiome_course_data), a genome-scale metabolic model of an organism or community that the file does not name: 4 reactions and 2 genes.
The model file names no subsystems; reactions are grouped by the subsystem or pathway that their identifiers have in BiGG, VMH, KEGG or MetaCyc, so a group may be only a fragment of its pathway.

reaction | equation | compartment | EC | gene rule | PMID
Enoyl CoA hydratase  bacterial | 2-Methylprop-2-enoyl-CoA + H2O + H+ <=> S 3 Hydroxyisobutyryl CoA C25H38N7O18P3S | cytosol | 4.2.1.17 | - | -
3 hydroxyacyl CoA dehydrogenase  acetoacetyl CoA | Acetoacetyl-CoA + H+ + NADH <=> S 3 Hydroxybutyryl CoA + NAD+ | cytosol | 1.1.1.35 | k141_12_239 | -
3 hydroxyacyl CoA dehydrogenase | 3-Hydroxy-2-methylpropanoate + NAD+ => H+ + S Methylmalonate semialdehyde + NADH | cytosol | - | k141_12_239 | -
B-ketoacyl synthetase (n-C14:0) | Acetyl-CoA + 17 H+ + 6 Malonyl CoA + 12 NADPH => 6 CO2 + 7 CoA + 5 H2O + 12 NADP+ + Tetradecanoate (n-C14:0) | cytosol | 2.3.1.41 | k141_12_317 | -

Subsystem: Lipids